Model Exported from COBRA Toolbox (emilpaulitz/PCM): Glycine, serine and threonine metabolism
Organism: an organism or community that the file does not name
22 reactions and 31 genes.

1. ATP:L-aspartate 4-phosphotransferase, EC 2.7.2.4
   Adenosine 5-triphosphate + Aspartate → Adenosine 5-diphosphate + Aspartyl-4-phosphate  (chloroplast)
   Genes: ATTaz_0_1G37510 or ATTaz_0_3G11110 or ATTaz_0_4G27040 or ATTaz_0_5G21170

2. L-Aspartate-4-semialdehyde:NADP+ oxidoreductase (phosphorylating), EC 1.2.1.11
   NADP+ + Orthophosphate + Aspartate 4-semialdehyde ⇌ NADPH + H+, proton + Aspartyl-4-phosphate  (chloroplast)

3. 3-Phospho-D-glycerate:NAD+ 2-oxidoreductase, EC 1.1.1.95
   NAD+ + 3-Phosphoglycerate ⇌ NADH + H+, proton + 3-Phosphohydroxypyruvate  (chloroplast)
   Genes: ATTaz_0_1G26170 or ATTaz_0_3G28780 or ATTaz_0_4G41350

4. L-Homoserine:NAD+ oxidoreductase, EC 1.1.1.3
   NAD+ + Homoserine ⇌ NADH + H+, proton + Aspartate 4-semialdehyde  (chloroplast)
   Genes: ATTaz_0_1G37510 or ATTaz_0_4G27040

5. L-homoserine:NADP+ oxidoreductase, EC 1.1.1.3
   NADP+ + Homoserine ⇌ NADPH + H+, proton + Aspartate 4-semialdehyde  (chloroplast)
   Genes: ATTaz_0_1G37510 or ATTaz_0_4G27040

6. p-cumic alcohol:NAD+ oxidoreductase, EC 1.2.1.8
   H2O, water + NAD+ + Betaine aldehyde ⇌ NADH + 2 H+, proton + Betaine  (chloroplast)
   Genes: At1g74920
   Note: Imported from aragem model, gpr from Uniprot

7. choline,reduced-ferredoxin:oxygen oxidoreductase, EC 1.14.15.7
   O2, oxygen + 2 H+, proton + 2 Reduced ferredoxin + Choline → 2 H2O, water + 2 Oxidized ferredoxin + Betaine aldehyde  (chloroplast)
   Genes: At4g29890
   Note: Imported from aragem model, gpr from Uniprot

8. O-phospho-L-serine phosphohydrolase, EC 3.1.3.3
   H2O, water + O-Phosphoserine → Orthophosphate + Serine  (chloroplast)
   Genes: ATTaz_0_1G27010

9. L-serine ammonia-lyase, EC 4.3.1.19, 4.3.1.17
   Serine → Ammonia + Pyruvate  (chloroplast)
   Genes: ATTaz_0_3G19000

10. L-serine:pyruvate aminotransferase, EC 2.6.1.51
   Pyruvate + Serine + H+, proton ⇌ L-Alanine + Hydroxypyruvate  (chloroplast)
   Genes: Potri.001G253300 or Potri.009G047700
   Note: Evidence and GPR from Uniprot or BRENDA

11. D-glycerate:NAD+ 2-oxidoreductase, EC 1.1.1.26, 1.1.1.29, 1.1.1.81
   NADH + Hydroxypyruvate → NAD+ + Glycerate  (chloroplast)
   Note: Imported from aragem model, gpr from Uniprot

12. D-glycerate:NADP+ 2-oxidoreductase, EC 1.1.1.79, 1.1.1.81
   NADPH + Hydroxypyruvate → NADP+ + Glycerate  (chloroplast)
   Genes: At1g17650
   Note: Imported from aragem model, gpr from Uniprot

13. L-serine hydro-lyase [adding 1-C-(indol-3-yl)glycerol 3-phosphate; L-tryptophan and glyceraldehyde-3-phosphate-forming], EC 4.2.1.20
   Serine + Indoleglycerol phosphate → H2O, water + L-Tryptophan + 2 H+, proton + Glyceraldehyde 3-phosphate  (chloroplast)
   Genes: (ATTaz_0_3G50130 and (ATTaz_0_4G34190 or ATTaz_0_5G53420)) or (ATTaz_0_3G50130 and (ATTaz_0_4G34190 or ATTaz_0_5G53420))

14. O-phospho-L-homoserine phosphate-lyase (adding water;L-threonine-forming), EC 4.2.3.1
   H2O, water + O-Phosphohomoserine → Orthophosphate + L-Threonine  (chloroplast)
   Genes: ATTaz_0_1G64210 or ATTaz_0_4G36940

15. L-threonine ammonia-lyase (2-oxobutanoate-forming), EC 4.3.1.19
   L-Threonine → Ammonia + 2-Oxobutanoate  (chloroplast)
   Genes: ATTaz_0_3G19000

16. L-threonine acetaldehyde-lyase (glycine-forming), EC 4.1.2.48, 4.1.2.5
   L-Threonine ⇌ Glycine + Acetaldehyde  (chloroplast)
   Genes: Potri.013G046400 or Potri.019G018500
   Note: Evidence and GPR from Uniprot or BRENDA

17. p-cumic alcohol:NADP+ oxidoreductase, EC 1.2.1.8
   H2O, water + NADP+ + Betaine aldehyde → NADPH + 2 H+, proton + Betaine  (chloroplast)
   Genes: At1g74920
   Note: Imported from aragem model, gpr from Uniprot

18. L-serine hydro-lyase (adding homocysteine; L-cystathionine-forming), EC 4.2.1.22
   Serine + Homocysteine ⇌ H2O, water + Cystathionine  (chloroplast)
   Genes: GRMZM2G569855_T02.CDS or GRMZM2G155323_T02.CDS or GRMZM2G082185_T01.CDS or GRMZM2G569855_T01.CDS or GRMZM2G155323_T01.CDS
   Note: Evidence and GPR from Uniprot or BRENDA

19. 3-Phosphoserine:2-oxoglutarate aminotransferase, EC 2.6.1.52
   alpha-Ketoglutarate, 2-Oxoglutarate + O-Phosphoserine ⇌ Glutamate + 3-Phosphohydroxypyruvate  (chloroplast)
   Genes: ATTaz_0_2G17740 or ATTaz_0_4G42750

20. D-phosphoglycerate 2,3-phosphomutase, EC 5.4.2.11, 5.4.2.12
   2-Phosphoglycerate ⇌ 3-Phosphoglycerate  (chloroplast)
   Genes: ATTaz_0_1G30250 or ATTaz_0_1G69180

21. H-Ser kinase, EC 2.7.1.39
   Adenosine 5-triphosphate + Homoserine → Adenosine 5-diphosphate + H+, proton + O-Phosphohomoserine  (chloroplast)
   Genes: ATTaz_0_2G17380

22. choline dehydrogenase, EC 1.1.1.1
   NAD+ + Choline → NADH + H+, proton + Betaine aldehyde  (chloroplast)
   Note: Imported from aragem model, gpr from Uniprot